Reactions with no subsystem in Gardnerella vaginalis
Subsystem of 2702.476 (emmamglass/bacterialvaginosis_interactions), a genome-scale metabolic model of Gardnerella vaginalis. It holds 88 reactions and 41 genes.
Gene identifiers with a prefix, such as gvg:HMPREF0421_21230, appear to be sequence matches in KEGG and can belong to other species.

reaction | equation | compartment | EC | gene rule | PMID
rxn34708_c: biotin carboxylase | ATP + H2CO3 + Holo-[carboxylase] ⇌ ADP + Carboxybiotin-carboxyl-carrier protein + Phosphate + H+ | cytosol | 6.3.4.14 | gvg:HMPREF0421_21230 | -
rxn32425_c: Cyanoglycoside glucohydrolase | Cyanoglycoside + H2O ⇌ Cyanohydrin + D-Glucose | cytosol | 3.2.1.21 | now:GBF35_11770 | -
rxn29965_c: B-Galactosidase | Galactose + D-Glucose → LACT + H2O | cytosol | 3.2.1.108, 3.2.1.23 | lrs:PX52LOC_03356 | -
rxn26310_c: Pled | 2 GTP ⇌ 2 PPi + cdiGMP + 2 H+ | cytosol | 2.7.7.65 | cap:CLDAP_13880 or dto:TOL2_C38020 or pcay:FRD00_28285 or mbu:Mbur_1899 or bmx:BMS_2753 | -
rxn03372_c: ATP:adenylylsulfate 3'-phosphotransferase | Adenylylselenate + ATP ⇌ 3'-Phosphoadenylylselenate + ADP + H+ | cytosol | 2.7.1.25 | gak:X907_0578 or azt:TSH58p_03810 or rpe:RPE_1761 or pmob:HG718_01310 or abq:ABAZ39_06030 | -
rxn11637_c: rxn11637 | NADPH + 3'-Phosphoadenylylselenate ⇌ NADP + Adenosine 3-5-bisphosphate + H+ + Selenite | cytosol | - | - | -
rxn32810_c: 3'(2'),5'-BISPHOSPHATE-NUCLEOTIDASE-RXN | Adenosine 3-5-bisphosphate + H2O → Phosphate + AMP | cytosol | 3.1.3.7 | kst:KSMBR1_2007 or dal:Dalk_2742 or gvg:HMPREF0421_20492 | -
rxn06418_c: Hydrogen selenide:NADP+ oxidoreductase | 3 H2O + 3 NADPH + Selenide ⇌ 3 NADP + 10 H+ + Selenite | cytosol | 1.8.1.2 | - | -
rxn11987_c: Hydrogen-sulfide:ferredoxin oxidoreductase | 3 H2O + Selenide + 6 Oxidizedferredoxin ⇌ 7 H+ + Selenite + 6 Reducedferredoxin | cytosol | 1.8.7.1 | - | -
rxn02875_c: N-Acetylmuramoyl-Ala amidohydrolase | N-Acetylmuramoyl-Ala + H2O ⇌ N-Acetyl-D-muramoate + L-Alanine | cytosol | 3.5.1.28 | cth:Cthe_0605 or aft:BBF96_05200 or aur:HMPREF9243_1865 or lbh:Lbuc_2119 | -
rxn30239_c: aminopeptidase (ala-his) | L-ala-L-his + H2O ⇌ L-Histidine + L-Alanine | cytosol | - | - | -
rxn30247_c: aminopeptidase (met-ala) | L-met-L-ala + H2O ⇌ L-Alanine + L-Methionine | cytosol | - | - | -
rxn30241_c: aminopeptidase (ala-gln) | L-ala-L-gln + H2O ⇌ L-Alanine + L-Glutamine | cytosol | - | - | -
rxn30240_c: aminopeptidase (ala-leu) | L-ala-L-leu + H2O ⇌ L-Alanine + L-Leucine | cytosol | - | - | -
protein_rxn: Protein biosynthesis | 0.5 L-Alanine + 0.25 L-Arginine + 0.5 L-Asparagine + 0.5 L-Aspartate + 0.05 L-Cysteine + 0.25 L-Glutamine + 0.5 L-Glutamate + 0.5 Glycine + 0.05 L-Histidine + 0.5 L-Isoleucine + 0.5 L-Leucine + 0.5 L-Lysine + 0.25 L-Methionine + 0.5 L-Phenylalanine + 0.25 L-Proline + 0.5 L-Serine + 0.5 L-Threonine + 0.05 L-Tryptophan + 0.25 L-Tyrosine + 0.5 L-Valine + H2O + 20 ATP → Protein biosynthesis + 20 ADP + 20 Phosphate | cytosol | - | - | -
biomass_GmPos: Biomass Reaction | 0.4 Protein biosynthesis + 0.15 RNA transcription + 0.05 DNA replication + 0.05 Lipid + 0.2 Cell Wall polymer + 0.2 Cofactor Pool + 20 H2O + 20 ATP → Biomass + 20 ADP + 20 Phosphate | cytosol | - | - | -
rxn33497_c: Fructokinase | ATP + D-Fructose ⇌ D-fructose-6-phosphate + ADP + H+ | cytosol | 2.7.1.1, 2.7.1.4 | gvh:HMPREF9231_0350 | -
rxn06522_c: Monocarboxylic acid amide amidohydrolase | Monocarboxylic acid amide + H2O ⇌ Carboxylic acid + NH3 | cytosol | 3.5.1.4 | vei:Veis_0353 or lagg:B0E33_10030 | -
rxn03264_c: Atp:L-Selenomethione S-Adenosyltransferase | H2O + ATP + Selenomethionine ⇌ Se-Adenosylselenomethionine + Phosphate + PPi + H+ | cytosol | 2.5.1.6 | gvh:HMPREF9231_0802 | -
rxn31476_c: R05617_c | 14 Farnesylfarnesylgeraniol + 37 1-4-Dihydroxy-2-naphthoate ⇌ 47 2dmmq7 + 27 CO2 + 14 PPi + 135 H+ | cytosol | - | gvh:HMPREF9231_0993 | -
rxn15882_c: ATP:N-acetyl-D-glucosamine 1-phosphotransferase | N-Acetyl-beta-D-glucosamine + ATP ⇌ 2-acetamido-2-deoxy-1-O-phosphonato-alpha-D-glucopyranose + ADP + H+ | cytosol | 2.7.1.162 | mro:MROS_1678 or cgrn:4412665_01849 | -
rxn34626_c: (S)-2-Acetolactate pyruvate-lyase (carboxylating) | 2-Hydroxyethyl-ThPP + Pyruvate ⇌ TPP + (2S)-2-hydroxy-2-methyl-3-oxobutanoate | cytosol | 2.2.1.6 | gvh:HMPREF9231_0674 | -
rxn31792_c: (S)-2-Aceto-2-hydroxybutanoate pyruvate-lyase (carboxylating) | 2-Oxobutyrate + 2-Hydroxyethyl-ThPP ⇌ 2-Aceto-2-hydroxybutanoate + TPP | cytosol | 2.2.1.6 | gvh:HMPREF9231_0674 | -
rxn33391_c: 2-Acetolactate pyruvate-lyase (carboxylating) | Pyruvate + 2-Hydroxyethyl-ThPP ⇌ TPP + ALCTT | cytosol | 2.2.1.6 | gvh:HMPREF9231_0674 | -
rxn31228_c: Alpha-Amylase, Amy3, Putative / 1,4-Alpha-D-Glucan Glucanohydrolase, Putative | Starch ⇌ Dextrin | cytosol | 3.2.1.1 | gvg:HMPREF0421_20579 or gvg:HMPREF0421_20243 | -
rxn35355_c: Glucose 6-Phosphate Dehydrogenase (G6P-A) | NADP + 6-O-phosphonato-alpha-D-glucopyranose ⇌ NADPH + H+ + 6-phospho-D-glucono-1-5-lactone | cytosol | 1.1.1.49 | gvg:HMPREF0421_21326 | -
rxn06485_c: tRNA-guanine:queuine tRNA-ribosyltransferase | Base Q + tRNA guanine ⇌ tRNA queuine + Guanine | cytosol | 2.4.2.29 | gvh:HMPREF9231_0066 | -
rxn03378_c: Se-Adenosylselenohomocysteine hydrolase | Se-Adenosylselenohomocysteine + H2O ⇌ Selenohomocysteine + Adenosine | cytosol | 3.3.1.1 | gvh:HMPREF9231_1173 | -
rxn32605_c: dTDPglucose 4-epimerase | dTDPglucose ⇌ dTDP-galactose | cytosol | 5.1.3.2 | gva:HMPREF0424_1119 or con:TQ29_09885 | -
rxn16221_c: CTP:tRNA cytidylyltransferase | tRNA with a 3' cytidine + CTP ⇌ tRNA with a 3' CC + PPi + H+ | cytosol | 2.7.7.72 | pwo:UX70_C0001G1001 | -
rxn16223_c: ATP:tRNA adenylyltransferase | tRNA with a 3' CC + ATP ⇌ tRNA with a 3' CCA end + PPi + H+ | cytosol | 2.7.7.72 | pwo:UX70_C0001G1001 | -
rxn21936_c: Os03g0599800 protein | UDP-L-arabinofuranose ⇌ UDP-L-arabinose | cytosol | 5.4.99.30 | gvg:HMPREF0421_20414 or lacy:A4V08_23345 | -
rxn31394_c: Udp Glucose Nad 6 Oxidoreductase | H2O + NAD + UDP-glucose → UDPglucuronate + NADH + 4 H+ | cytosol | - | sst:SSUST3_0748 | -
rxn09360_c: UDP-N-acetylmuramate:L-alanyl-gamma-D-glutamyl-meso-diaminopimelate-D-alanine ligase | L-alanine-D-glutamate-meso-2,6-diaminoheptanedioate-D-alanine + ATP + UDP-MurNAc ⇌ UDP-N-acetylmuramoyl-L-alanyl-D-gamma-glutamyl-meso-2,6-diaminopimelate-D-alanine + ADP + Phosphate + H+ | cytosol | - | - | -
rxn09359_c: UDP-N-acetylmuramoyl-L-alanyl-D-gamma-glutamyl-meso-2,6-diaminopimelate-D-alanine L,D-carboxypeptidase | UDP-N-acetylmuramoyl-L-alanyl-D-gamma-glutamyl-meso-2,6-diaminopimelate-D-alanine + H2O ⇌ D-Alanine + UDP-N-acetylmuramoyl-L-alanyl-D-gamma-glutamyl-meso-2-6-diaminopimelate | cytosol | - | - | -
rxn31437_c: Nicotinate Nucleotide Pyrophosphate Phosphoribosyltransferase Carboxylating | H+ + 5 PRPP + 3 Quinolinate → 6 PPi + 13 CO + 3 Nicotinate ribonucleotide | cytosol | - | - | -
rxn09471_c: Fatty acid oxidation (double bond on odd num. carbon), peroxisomal | 6 H2O + 6 NAD + 5 O2 + 6 CoA + Tetradecenoyl-CoA ⇌ 6 NADH + 7 Acetyl-CoA + 5 H2O2 + 7 H+ | cytosol | - | - | -
rxn09463_c: fatty acid oxidation (tetradecansoyl-CoA), peroxisomal | Lignoceroyl-CoA + 3 H2O + 3 NAD + 3 O2 + 3 CoA ⇌ strcoa + 3 NADH + 3 Acetyl-CoA + 3 H2O2 + 3 H+ | cytosol | - | - | -
cofactor_rxn: Cofactor Pool | 0.005 Mn2+ + 0.005 Ca2+ + 0.005 K+ + 0.005 BIOT + 0.005 PAN + 0.005 Pyridoxol + 0.005 Folate + 0.005 Nicotinamide + 0.005 ABEE + 0.005 Riboflavin + 0.005 Thiamin + 0.005 Co2+ + 0.005 Mg + 0.005 Na+ + 0.005 Fe2+ + 0.005 Cl- + 0.005 Acetyl-CoA + 0.0005 CoA + 0.0005 FAD + 0.005 NAD + 0.005 NADH + 0.005 NADP + 0.005 NADPH + 0.005 ATP + 0.005 ADP + 0.5 Phosphate + 0.005 PPi + 0.005 GTP + 0.005 GDP → Cofactor Pool | cytosol | - | - | -
rxn10213_c: stearoyl-1-acylglycerol-3-phosphate O-acyltransferase | 1-octadecanoyl-sn-glycerol 3-phosphate + H+ + strcoa ⇌ 1,2-dioctadecanoyl-sn-glycerol 3-phosphate + CoA | cytosol | 2.3.1.51 | - | -
rxn08224_c: cardiolipin hydrolase (periplasm, n-C18:0) | cardiolipin tetraoctadecanoyl + H2O ⇌ 1,2-dioctadecanoyl-sn-glycerol 3-phosphate + Phosphatidylglycerol dioctadecanoyl | cytosol | - | - | -
rxn08231_c: cardiolipin synthase (periplasmic, n-C18:0) | 2 Phosphatidylglycerol dioctadecanoyl ⇌ cardiolipin tetraoctadecanoyl + Glycerol | cytosol | - | - | -
lipid_rxn: Lipid composition | 0.005 Phosphatidylglycerophosphate dihexadecanoyl + 0.005 Phosphatidylglycerophosphate ditetradecanoyl + 0.005 Phosphatidylglycerol dioctadecanoyl + 0.005 Diglucosyl-1,2 dipalmitoylglycerol + 0.005 Diglucosyl-1,2 dimyristoylglycerol + 0.005 Monoglucosyl-1,2 dipalmitoylglycerol + 0.005 Monoglucosyl-1,2 dimyristoylglycerol → Lipid | cytosol | - | - | -
rxn13893_c: protoporphyrinogen oxidase anaerobic | ProtoporphyrinogenIX ⇌ 6 H+ + Protoporphyrin | cytosol | - | - | -
rxn28460_c: Protoporphyrinogen oxidase | 3 O2 + 6 H+ + ProtoporphyrinogenIX ⇌ 6 H2O + Protoporphyrin | cytosol | 1.3.3.4 | - | -
rxn15065_c: UTP:D-fructose-6-phosphate 1-phosphotransferase | UTP + 6-O-phosphonato-beta-D-fructofuranose ⇌ UDP + H+ + 1,6-di-O-phosphonato-beta-D-fructofuranose | cytosol | 2.7.1.11 | - | -
rxn15063_c: CTP:D-fructose-6-phosphate 1-phosphotransferase | CTP + 6-O-phosphonato-beta-D-fructofuranose ⇌ 1,6-di-O-phosphonato-beta-D-fructofuranose + H+ + CDP | cytosol | 2.7.1.11 | - | -
rxn34879_c: diacylglycerol kinase (n-C16:0) | 1,2-Diacyl-sn-glycerol dihexadecanoyl + ATP ⇌ 1,2-dihexadecanoyl-sn-glycerol 3-phosphate + ADP | cytosol | 2.7.1.107 | - | -
rxn10211_c: palmitoyl-1-acylglycerol-3-phosphate O-acyltransferase | 1-hexadecanoyl-sn-glycerol 3-phosphate + Palmitoyl-CoA ⇌ CoA + 1,2-dihexadecanoyl-sn-glycerol 3-phosphate | cytosol | 2.3.1.51 | - | -
rxn08202_c: CDP-Diacylglycerol pyrophostatase (n-C16:0) | CDP-1,2-dihexadecanoylglycerol + H2O ⇌ CMP + H+ + 1,2-dihexadecanoyl-sn-glycerol 3-phosphate | cytosol | 3.6.1.26 | - | -
rxn08295_c: diacylglycerol kinase (n-C14:0) | 1,2-Diacyl-sn-glycerol ditetradecanoyl + ATP ⇌ 1,2-ditetradecanoyl-sn-glycerol 3-phosphate + ADP | cytosol | 2.7.1.107 | - | -
rxn08084_c: 1-tetradecanoyl-sn-glycerol 3-phosphate O-acyltransferase (n-C14:0) | 1-tetradecanoyl-sn-glycerol 3-phosphate + H+ + Myristoyl-ACP ⇌ 1,2-ditetradecanoyl-sn-glycerol 3-phosphate + ACP | cytosol | 2.3.1.51 | - | -
rxn08547_c: glycerol-3-phosphate acyltransferase (C14:0) | Glycerol-3-phosphate + Myristoyl-ACP ⇌ ACP + 1-tetradecanoyl-sn-glycerol 3-phosphate | cytosol | 2.3.1.15 | - | -
rxn08200_c: CDP-Diacylglycerol pyrophostatase (n-C14:0) | CDP-1,2-ditetradecanoylglycerol + H2O ⇌ CMP + H+ + 1,2-ditetradecanoyl-sn-glycerol 3-phosphate | cytosol | 3.6.1.26 | - | -
rxn09109_c: Phosphatidylglycerol synthase (n-C14:0) | CDP-1,2-ditetradecanoylglycerol + Glycerol-3-phosphate ⇌ Phosphatidylglycerophosphate ditetradecanoyl + CMP | cytosol | 2.7.8.5 | - | -
rxn00265_c: Citrate Oxaloacetate-Lyase (Forming Acetate From The Pro-S Carboxymethyl Group Of Citrate) | Citrate ⇌ Acetate + Oxaloacetate | cytosol | 4.1.3.6 | - | -
rxn33241_c: O3-Acetyl-L-serine acetate-lyase (adding hydrogen sulfide) | H2S2O3 + O-Acetyl-L-serine + trdrd ⇌ Acetate + H+ + Sulfite + L-Cysteine + trdox | cytosol | 2.5.1.47, 2.5.1.49 | gva:HMPREF0424_0549 or pfla:Pflav_073950 | -
rxn05256_c: Amp,Sulfite:Thioredoxin-Disulfide Oxidoreductase(Adenosine-5'-Phosphosulfate-Forming) | APS + trdrd ⇌ AMP + H+ + Sulfite + trdox | cytosol | 1.8.4.10 | - | -
rxn31408_c: Hydrogen Sulfide Nadp Oxidoreductase | 3 H2O + NADP + H2S ⇌ NADPH + 5 H+ + Sulfite | cytosol | - | - | -
rxn11676_c: Acetyl-Phosphate Ammonia:Thioredoxin Disulfide Oxidoreductase(Glycine-Forming) | H2O + NH3 + Acetylphosphate + trdox ⇌ Phosphate + Glycine + H+ + trdrd | cytosol | 1.21.4.2 | - | -
rxn10089_c: biotin synthase (ala-L producing) | Dethiobiotin + L-Cysteine → L-Alanine + 2 H+ + BIOT | cytosol | - | - | -
rxn10202_c: Glycerol-3-Phosphate: Acyl-Coa Acyltransferase (16:0) | H+ + Glycerol-3-phosphate + Palmitoyl-CoA ⇌ CoA + 1-hexadecanoyl-sn-glycerol 3-phosphate | cytosol | 2.3.1.15 | - | -
rxn38908_c: Ornithine Ketoacid Aminotransferase | Ornithine + p-hydroxyphenylpyruvate ⇌ L-Tyrosine + L-Glutamate5-semialdehyde | cytosol | 2.6.1.13 | - | -
rxn08133_c: aminopeptidase (pro-gly) | L-Prolinylglycine + H2O → Glycine + 2 H+ + L-Proline | cytosol | 3.4.11.2 | - | -
rxn18910_c: Sodium Pump | H2O [extracellular] + ATP [cytosol] + 2 K+ [extracellular] + 3 Na+ [extracellular] ⇌ ADP [cytosol] + Phosphate [cytosol] + H+ [cytosol] + 2 K+ [cytosol] + 3 Na+ [cytosol] | several | 3.6.3.9, 7.2.2.l | - | -
rxn09446_c: fatty-acid--CoA ligase (n-C24:0), peroxisomal | tetracosanoate + ATP + CoA → Lignoceroyl-CoA + PPi + AMP + H+ | cytosol | - | - | -
rxn09532_c: acyl carrier protein synthase, mitochondrial | H2O + CoA → Adenosine 3-5-bisphosphate + 2 H+ + Phosphopantetheine | cytosol | - | - | -
rxn09111_c: Phosphatidylglycerol synthase (n-C16:0) | CDP-1,2-dihexadecanoylglycerol + Glycerol-3-phosphate ⇌ CMP + Phosphatidylglycerophosphate dihexadecanoyl | cytosol | 2.7.8.5 | - | -
rna_rxn: RNA transcription | 0.5 CTP + 0.5 UTP + 2 ATP + 0.5 GTP + H2O → RNA transcription + 2 ADP + 2 Phosphate + PPi | cytosol | - | - | -
rxn00339_c: L-Aspartate:ammonia ligase (ADP-forming) | ATP + NH3 + L-Aspartate → L-Asparagine + ADP + Phosphate + H+ | cytosol | 6.3.1.4 | - | -
rxn11511_c: rxn11511 | H2O + Fructoselysine 6-phosphate ⇌ L-Lysine + D-glucose-6-phosphate | cytosol | 3.5.-.- | - | -
rxn10280_c: palmitoyl-UDP-glucosyltransferase (monoglucosyl) | UDP-glucose + 1,2-Diacyl-sn-glycerol dihexadecanoyl ⇌ UDP + Monoglucosyl-1,2 dipalmitoylglycerol | cytosol | - | - | -
rxn10271_c: palmitoyl-UDP-glucosyltransferase (diglucosyl) | Monoglucosyl-1,2 dipalmitoylglycerol + UDP-glucose ⇌ Diglucosyl-1,2 dipalmitoylglycerol + UDP | cytosol | - | - | -
peptidoglycan_rxn: Peptidoglycan synthesis | Undecaprenyl-diphospho-N-acetylmuramoyl-(N-acetylglucosamine)-L-alanyl-gamma-D-glutamyl-L-lysyl-D-alanyl-D-alanine + Undecaprenyl-diphospho-N-acetylmuramoyl--N-acetylglucosamine-L-ala-D-glu-meso-2-6-diaminopimeloyl-D-ala-D-ala + 4 ATP + H2O → generic peptidoglycan (mass) + Bactoprenyl diphosphate + 0.5 D-Alanine + 4 ADP + 4 Phosphate | cytosol | - | - | -
rxn30323_c: undecaprenyl-diphosphate synthase | (E,E,E,E,E,E,E,Z,Z) Decaprenyl diphosphate + Isopentenyldiphosphate ⇌ PPi + H+ + Bactoprenyl diphosphate | cytosol | - | - | -
GmPos_cellwall: Gram positive cell wall biosynthesis | 0.05 Teichoic acid + 1.5 generic peptidoglycan (mass) → Cell Wall polymer | cytosol | - | - | -
rxn12854_c: 5',5'''-P-1,P-4-tetraphosphate phosphorylase | ADP + GTP + H+ ⇌ H2O + Phosphate + AppppA | cytosol | - | - | -
rxn10878_c: Pyruvate Oxidase (2) | H2O + 1.5 O2 + Phosphate + Pyruvate + H+ ⇌ CO2 + 2 H2O2 + Acetylphosphate | cytosol | - | - | -
dna_rxn: DNA replication | dATP + 0.5 dCTP + TTP + 0.5 dGTP + 4 ATP + H2O → DNA replication + 4 ADP + 4 Phosphate + PPi | cytosol | - | - | -
rxn10281_c: myristoyl-UDP-glucosyltransferase (monoglucosyl) | UDP-glucose + 1,2-Diacyl-sn-glycerol ditetradecanoyl ⇌ UDP + Monoglucosyl-1,2 dimyristoylglycerol | cytosol | - | - | -
rxn10272_c: myristoyl-UDP-glucosyltransferase (diglucosyl) | Monoglucosyl-1,2 dimyristoylglycerol + UDP-glucose ⇌ Diglucosyl-1,2 dimyristoylglycerol + UDP | cytosol | - | - | -
teichoicacid_rxn: Teichoic acid biosynthesis | N-Acetyl-beta-D-mannosaminyl-1,4-N-acetyl-D- glucosaminyldiphosphoundecaprenol + CDPglycerol → CMP + Teichoic acid | cytosol | - | - | -
rxn39069_c: Decaprenyl diphosphate synthase | 7 Isopentenyldiphosphate + Farnesyldiphosphate ⇌ 7 PPi + 7 H+ + (E,E,E,E,E,E,E,Z,Z) Decaprenyl diphosphate | cytosol | - | - | -
rxn05028_c: (E)-Octaprenyl-Diphosphate:Isopentenyl-Diphosphate Octaprenyltranstransferase | Isopentenyldiphosphate + Farnesylfarnesylgeraniol → Solanesyl diphosphate + PPi + H+ | cytosol | 2.5.1.-, 2.5.1.84, 2.5.1.85 | - | -
rxn38904_c: OPPSYN-RXN | Solanesyl diphosphate + Isopentenyldiphosphate → (2E,6E,10E,14E,18E,22E,26E,30E,34E)-3,7,11,15,19,23,27,31,35,39-decamethyltetraconta-2,6,10,14,18,22,26,30,34,38-decaen-1-yl diphosphate + PPi + H+ | cytosol | 2.5.1.- | - | -
rxn30322_c: undecaprenyl-diphosphate synthase | Isopentenyldiphosphate + (2E,6E,10E,14E,18E,22E,26E,30E,34E)-3,7,11,15,19,23,27,31,35,39-decamethyltetraconta-2,6,10,14,18,22,26,30,34,38-decaen-1-yl diphosphate → PPi + H+ + Bactoprenyl diphosphate | cytosol | - | - | -
rxn41785_c | NAD + 2 Formate + 2 Oxidized-ferredoxins ⇌ NADH + 2 CO2 + H+ + 2 Reduced-ferredoxins | cytosol | 1.17.1.11 | - | -
rxn41598_c | 40 H2O + 40 ATP + N2 + 12 Reduced-ferredoxins ⇌ 40 ADP + 40 Phosphate + 2 NH3 + 26 H+ + 3 H2 + 12 Oxidized-ferredoxins | cytosol | 1.18.6.2 | - | -